# Bacterial secretion system - Streptococcus suis SC84 (serotype 2)
KEGG pathway sss03070
Organism: Streptococcus suis SC84 (serotype 2) (Prokaryotes > Bacteria > Bacilli > Streptococcus)
Genes are placed on KEGG's reference pathway by orthology. The organism may not use every step.
Class: Environmental Information Processing > Membrane transport

Gram-negative bacteria secrete a wide range of proteins whose functions include biogenesis of organelles, such as pilli and flagella, nutrient acquisition, virulence, and efflux of drugs and other toxins. Six distinct secretion systems have been shown to mediate protein export through the inner and outer membranes of Gram-negative bacteria. These pathways are highly conserved throughout the Gram-negative bacterial species. In Gram-positive bacteria, secreted proteins are commonly translocated across the single membrane by the Sec pathway or the two-arginine (Tat) pathway.

## Genes
* SSUSC84_1797: putative preprotein translocase SecE subunit [K03073]
* secG (SSUSC84_1253): putative protein-export membrane protein [K03075]
* secY (SSUSC84_0089): preprotein translocase SecY subunit [K03076]
* SSUSC84_1779: putative preprotein translocase subunit [K03210]
* SSUSC84_1088: putative membrane protein [K03210]
* SSUSC84_1827: membrane protein OxaA 1 precursor [K03217]
* SSUSC84_1551: membrane protein OxaA 2 precursor [K03217]
* secA (SSUSC84_1640): putative preprotein SecA subunit [K03070; EC 7.4.2.8]
* ftsY (SSUSC84_1066): putative cell division protein FtsY [K03110]
* ffh (SSUSC84_0782): signal recognition particle protein [K03106; EC 3.6.5.4]
* SSUSC84_0881: putative conjugal transfer protein TraG [K03205; EC 7.4.2.8]
